Lactobacillus acidophilus strain KLDS 1.0901 (Tjmoutinho/Lactobacillus): Glycine, serine and threonine metabolism
Organism: Lactobacillus acidophilus
16 reactions and 18 genes.
The model file names no subsystems; reactions are grouped by the subsystem or pathway that their identifiers have in BiGG, VMH, KEGG or MetaCyc, so a group may be only a fragment of its pathway.

1. ATP:L-aspartate 4-phosphotransferase (rxn00337_c), EC 2.7.2.4
   ATP + L-Aspartate <=> ADP + 4-Phospho-L-aspartate  (cytosol)
   Genes: 1579__SBML_DOT1SBML_DOT__peg_._1142 or 1579__SBML_DOT1SBML_DOT__peg_._795

2. L-Aspartate-4-semialdehyde:NADP+ oxidoreductase (phosphorylating) (rxn01643_c), EC 1.2.1.11
   NADPH + H+ + 4-Phospho-L-aspartate => NADP + Phosphate + L-Aspartate4-semialdehyde  (cytosol)
   Genes: 1579__SBML_DOT1SBML_DOT__peg_._1135 or 1579__SBML_DOT1SBML_DOT__peg_._1135

3. L-Homoserine:NAD+ oxidoreductase (rxn01301_c), EC 1.1.1.3
   NAD + L-Homoserine <=> NADH + H+ + L-Aspartate4-semialdehyde  (cytosol)
   Genes: 1579__SBML_DOT1SBML_DOT__peg_._797 or 1579__SBML_DOT1SBML_DOT__peg_._797

4. L-Homoserine:NADP+ oxidoreductase (rxn01302_c), EC 1.1.1.3
   NADP + L-Homoserine <=> NADPH + H+ + L-Aspartate4-semialdehyde  (cytosol)
   Genes: 1579__SBML_DOT1SBML_DOT__peg_._797 or 1579__SBML_DOT1SBML_DOT__peg_._797

5. ATP:(R)-glycerate 3-phosphotransferase (rxn01102_c), EC 2.7.1.31
   ATP + Glycerate <=> ADP + H+ + 3-Phosphoglycerate  (cytosol)
   Genes: 1579__SBML_DOT1SBML_DOT__peg_._1268 or 1579__SBML_DOT1SBML_DOT__peg_._994

6. D-Glycerate:NADP+ 2-oxidoreductase (rxn01013_c), EC 1.1.1.79, 1.1.1.81
   NADP + Glycerate <=> NADPH + H+ + Hydroxypyruvate  (cytosol)
   Genes: 1579__SBML_DOT1SBML_DOT__peg_._1056 or 1579__SBML_DOT1SBML_DOT__peg_._1056

7. D-Glycerate:NAD+ 2-oxidoreductase (rxn01011_c), EC 1.1.1.26, 1.1.1.29, 1.1.1.81
   NAD + Glycerate <=> NADH + H+ + Hydroxypyruvate  (cytosol)
   Genes: 1579__SBML_DOT1SBML_DOT__peg_._1056 or 1579__SBML_DOT1SBML_DOT__peg_._1056 or 1579__SBML_DOT1SBML_DOT__peg_._1056

8. ATP:L-homoserine O-phosphotransferase (rxn01300_c), EC 2.7.1.39
   ATP + L-Homoserine <=> ADP + H+ + O-Phospho-L-homoserine  (cytosol)
   Genes: 1579__SBML_DOT1SBML_DOT__peg_._798

9. O-phospho-L-homoserine phosphate-lyase (adding water;L-threonine-forming) (rxn01069_c), EC 4.2.3.1, 4.2.99.2
   H2O + O-Phospho-L-homoserine => Phosphate + L-Threonine  (cytosol)
   Genes: 1579__SBML_DOT1SBML_DOT__peg_._796

10. rxn12191 (rxn12191_c), EC 1.1.1.-, 1.1.1.1
   NADP + Choline <=> NADPH + H+ + Betaine aldehyde  (cytosol)
   Genes: 1579__SBML_DOT1SBML_DOT__peg_._1515 or 1579__SBML_DOT1SBML_DOT__peg_._891

11. choline dehydrogenase (rxn10770_c), EC 1.1.1.1
   NAD + Choline <=> NADH + H+ + Betaine aldehyde  (cytosol)
   Genes: 1579__SBML_DOT1SBML_DOT__peg_._1515 or 1579__SBML_DOT1SBML_DOT__peg_._891

12. L-cystathionine cysteine-lyase (deaminating; 2-oxobutanoate-forming) (rxn00742_c), EC 4.4.1.1
   H2O + Cystathionine => NH3 + L-Cysteine + 2-Oxobutyrate  (cytosol)
   Genes: 1579__SBML_DOT1SBML_DOT__peg_._915 or 1579__SBML_DOT1SBML_DOT__peg_._916

13. L-serine hydro-lyase (adding hydrogen sulfide, L-cysteine-forming) (rxn05909_c), EC 4.2.1.22
   L-Serine + H+ + H2S <=> H2O + L-Cysteine  (cytosol)
   Genes: 1579__SBML_DOT1SBML_DOT__peg_._917

14. L-serine ammonia-lyase (rxn00165_c), EC 4.2.1.13, 4.3.1.17, 4.3.1.19
   L-Serine => NH3 + Pyruvate  (cytosol)
   Genes: 1579__SBML_DOT1SBML_DOT__peg_._621 and 1579__SBML_DOT1SBML_DOT__peg_._622

15. 5,10-Methylenetetrahydrofolate:glycine hydroxymethyltransferase (rxn00692_c), EC 2.1.2.1
   H2O + Glycine + 5-10-Methylenetetrahydrofolate <=> L-Serine + Tetrahydrofolate  (cytosol)
   Genes: 1579__SBML_DOT1SBML_DOT__peg_._1711

16. S-aminomethyldihydrolipoylprotein:(6S)-tetrahydrofolate aminomethyltransferase (ammonia-forming) (rxn06600_c), EC 2.1.2.10
   Tetrahydrofolate + S-Aminomethyldihydrolipoylprotein => NH3 + 5-10-Methylenetetrahydrofolate + Dihydrolipolprotein  (cytosol)
   Genes: 1579__SBML_DOT1SBML_DOT__peg_._467